One subsystem of Eubacterium rectale ATCC 33656 (vivarium-collective/Rebekahs_Rotation_Project), a genome-scale metabolic model of Agathobacter rectalis ATCC 33656: 3 reactions and 6 genes.

reaction | equation | compartment | EC | gene rule | PMID
AMP,sulfite:(FAD) oxidoreductase | AMP + FAD + 2 H+ + Sulfite ⇌ 5-adenylyl sulfate(2-) + FADH2 | cytoplasm | 1.8.99.2 | 515619.16.peg.2255 and 515619.16.peg.2256 | -
Sulfate adenyltransferase | ATP + GTP + H2O + sulfate → 5-adenylyl sulfate(2-) + GDP + phosphate + Diphosphate | cytoplasm | 2.7.7.4 | 657318.4.peg.2507 and 657318.4.peg.2508 | -
Thioredoxin reductase (EC 1.8.1.9) | H+ + NADPH + Oxidized thioredoxin ⇌ NADP+ + Reduced thioredoxin | cytoplasm | 1.8.1.9 | 515619.16.peg.984 or 515619.16.peg.803 | -

Subsystem: Sulfur metabolism